Arginine and proline metabolism in an organism or community that the file does not name
Subsystem of cobra_roundp3_ymodel (molecular-systems-biology/combined_thermo_13cmfa), a genome-scale metabolic model of an organism or community that the file does not name. It holds 6 reactions.
The model file names no subsystems; reactions are grouped by the subsystem or pathway that their identifiers have in BiGG, VMH, KEGG or MetaCyc, so a group may be only a fragment of its pathway.

1. Acetylglutamate kinase  mitochondrial (ACGKm), EC 2.7.2.8
   N-Acetyl-L-glutamate + ATP C10H12N5O13P3 + 0.11 H+ ⇌ N-Acetyl-L-glutamyl 5-phosphate + ADP C10H12N5O10P2  (mitochondrion)

2. Carbamoyl-phosphate synthase (glutamine-hydrolysing) (CBPS), EC 6.3.5.5
   2 ATP C10H12N5O13P3 + Bicarbonate + gln-L + H2O ⇌ 2 ADP C10H12N5O10P2 + Carbamoyl phosphate + glu-L + Phosphate + 2.366 H+  (cytosol)

3. Ornithine carbamoyltransferase (OCBT), EC 2.1.3.3
   Carbamoyl phosphate + Ornithine ⇌ citr-L + Phosphate + 0.114 H+  (cytosol)

4. Argininosuccinate synthase (ARGSS), EC 6.3.4.5
   asp-L + ATP C10H12N5O13P3 + citr-L ⇌ AMP C10H12N5O7P + N(omega)-(L-Arginino)succinate + Diphosphate + 1.666 H+  (cytosol)

5. Argininosuccinate lyase (ARGSL), EC 4.3.2.1
   N(omega)-(L-Arginino)succinate ⇌ arg-L + Fumarate  (cytosol)

6. Glutamate 5-kinase (GLU5K), EC 2.7.2.11
   ATP C10H12N5O13P3 + glu-L + 0.094 H+ ⇌ ADP C10H12N5O10P2 + L-Glutamate 5-phosphate  (cytosol)